One subsystem of 295405.11 (emmamglass/PATHGENN), a genome-scale metabolic model of Bacteroides fragilis YCH46: 17 reactions and 20 genes.
The model file names no subsystems; reactions are grouped by the subsystem or pathway that their identifiers have in BiGG, VMH, KEGG or MetaCyc, so a group may be only a fragment of its pathway.
The model names genes by KEGG entries, such as app:CAP2UW1_2783. These are probably homologs, not this organism's own genes.

- 2 Phosphatidylglycerol <-> Glycerol + Cardiolipin in the cytosol. cardiolipin synthase (EC 2.7.8.-), encoded by app:CAP2UW1_2783 or miz:BAB75_15010 or bfr:BF3733 or xph:XppCFBP6546_13635 or bfr:BF0746.
- L-1-Lysophosphatidylethanolamine + H2O <-> Carboxylic acid + H+ + Glycerophosphoethanolamine in the cytosol. L-2-Lysophosphatidylethanolamine aldehydohydrolase (EC 3.1.1.5), encoded by gai:IMCC3135_25225 or dal:Dalk_2094 or aym:YM304_37040.
- L-2-Lysophosphatidylethanolamine + H2O <-> Carboxylic acid + H+ + Glycerophosphoethanolamine in the cytosol. 1-Acyl-sn-glycero-3-phosphoethanolamine aldehydohydrolase (EC 3.1.1.5), encoded by gai:IMCC3135_25225 or dal:Dalk_2094 or aym:YM304_37040.
- 2-Lysolecithin + H2O <-> Carboxylic acid + H+ + Glycerophosphocholine in the cytosol. 2-Lysophosphatidylcholine Acylhydrolase (EC 3.1.1.5), encoded by gai:IMCC3135_25225 or dal:Dalk_2094 or aym:YM304_37040.
- Glycerophosphocholine + H2O -> Choline + H+ + Glycerol-3-phosphate in the cytosol. Sn-Glycero-3-Phosphocholine Glycerophosphohydrolase (EC 3.1.4.2, 3.1.4.46), encoded by plp:Ple7327_1998 or bfr:BF2640 or euz:DVS28_a5011 or bfr:BF4444.
- NAD + Glycerol-3-phosphate <-> NADH + H+ + Glycerone-phosphate in the cytosol. 1.1.1.8-RXN (EC 1.1.1.94), encoded by bfr:BF3811.
- NADP + Glycerol-3-phosphate <-> NADPH + H+ + Glycerone-phosphate in the cytosol. Glycerol-3-Phosphate Dehydrogenase (Nad(P)+)-(Nadp) (EC 1.1.1.94), encoded by bfr:BF3811.
- Glycerol-3-phosphate + CDP-diacylglycerol <-> Phosphatidylglycerophosphate + CMP + H+ in the cytosol. CDPdiacylglycerol:sn-glycerol-3-phosphate 3-phosphatidyltransferase (EC 2.7.8.5), encoded by ret:RHE_PB00101.
- Phosphatidylglycerol + H2O <-> H+ + Glycerol-3-phosphate + 1,2-Diacyl-sn-glycerol in the cytosol. Phosphatidylglycerol cholinephosphohydrolase (EC 3.1.4.3), encoded by bgl:bglu_2g01090.
- H2O + Phosphatidylethanolamine <-> Phosphoethanolamine + H+ + 1,2-Diacyl-sn-glycerol in the cytosol. Phosphatidylethanolamine Ethanolaminephosphohydrolase (EC 3.1.4.3), encoded by bgl:bglu_2g01090.
- 3-Lysolecithin + H2O <-> Fatty acid + H+ + Glycerophosphocholine in the cytosol. 2-Acyl-sn-glycero-3-phosphocholine acylhydrolase (EC 3.1.1.5), encoded by gai:IMCC3135_25225 or dal:Dalk_2094 or aym:YM304_37040.
- Glycerophosphoethanolamine + H2O -> Glycerol-3-phosphate + Aminoethanol + H+ in the cytosol. Glycerophosphodiester phosphodiesterase (Glycerophosphoethanolamine) (EC 3.1.4.2, 3.1.4.46), encoded by plp:Ple7327_1998 or bfr:BF2640 or euz:DVS28_a5011 or bfr:BF4444.
- ps_BS + H+ <-> CO2 + Phosphatidylethanolamine in the cytosol. Phsophatidyl-L-serine carboxy-lyase (EC 4.1.1.65), encoded by lbl:LBL_1850 or bfr:BF0711.
- Phosphatidylethanolamine + S-Adenosyl-L-methionine <-> Phosphatidyl-N-methylethanolamine + S-Adenosyl-homocysteine + H+ in the cytosol. S-Adenosyl-L-methionine:phosphatidylethanolamine N-methyltransferase (EC 2.1.1.17), encoded by mesp:C1M53_08575.
- Phosphatidyl-N-dimethylethanolamine + S-Adenosyl-L-methionine <-> Lecithin + S-Adenosyl-homocysteine + H+ in the cytosol. S-Adenosyl-L-Methionine:Phosphatidyl-N-Dimethylethanolamine N-Methyltransferase (EC 2.1.1.71), encoded by mesp:C1M53_08575.
- S-Adenosyl-L-methionine + Phosphatidyl-N-methylethanolamine <-> S-Adenosyl-homocysteine + H+ + Phosphatidyl-N-dimethylethanolamine in the cytosol. Phosphatidyl-N-Methylethanolamine N-Methyltransferase (EC 2.1.1.71), encoded by mesp:C1M53_08575.
- CTP + 1,2-diacyl-sn-glycerol 3-phosphate <-> CDP-diacylglycerol + PPi in the cytosol. CTP:phosphatidate cytidyltransferase (EC 2.7.7.41), encoded by bfr:BF0773 or bfr:BF3587.

Subsystem: Glycerophospholipid metabolism